Pathway: Nitrogen cycle - Actinoplanes missouriensis
KEGG pathway ams01310
Organism: Actinoplanes missouriensis (Prokaryotes > Bacteria > Actinomycetota > Actinoplanes)
Projected from a reference pathway through KEGG orthologs, so not all of it need apply to this organism.
Class: Pathway map

Denitrification, nitrate => nitrogen (module M00529, partly present):
Step 1: Nitrate => Nitrite. Nitrite + Acceptor + H2O <=> Nitrate + Reduced acceptor (R00798, EC 1.7.99.-). Catalysed by nitrate reductase / nitrite oxidoreductase, alpha subunit: AMIS_40110; nitrate reductase / nitrite oxidoreductase, beta subunit: AMIS_40120; nitrate reductase gamma subunit: AMIS_40140.
Step 2: Nitrite => Nitric oxide. Nitric oxide + H2O + Ferricytochrome c <=> Nitrite + Ferrocytochrome c + H+ (R00783, EC 1.7.2.1). Catalysed by nitrite reductase (NO-forming): AMIS_63230. Alternatively: Nitric oxide + H2O + Oxidized azurin <=> Nitrite + Reduced azurin + H+ (R00785, EC 1.7.2.1). Catalysed by nitrite reductase (NO-forming): AMIS_63230.
Step 3: Nitric oxide => Nitrous oxide. Reaction R00294. No gene is listed for this step.
Step 4: Nitrous oxide => Nitrogen. Reaction R02804. No gene is listed for this step.

Dissimilatory nitrate reduction, nitrate => ammonia (module M00530, partly present):
Step 1: Nitrate => Nitrite. Reaction R00798 (AMIS_40110, AMIS_40120, AMIS_40140), as in step 1 of module M00529. Alternatively: Nitrate + Hydroquinone <=> Nitrite + Quinone + H2O (R09497, EC 1.7.5.1). Catalysed by nitrate reductase / nitrite oxidoreductase, alpha subunit: AMIS_40110; nitrate reductase / nitrite oxidoreductase, beta subunit: AMIS_40120; nitrate reductase gamma subunit: AMIS_40140.
Step 2: Nitrite => Ammonia. Ammonia + 3 NAD+ + 2 H2O <=> Nitrite + 3 NADH + 3 H+ (R00787, EC 1.7.1.4). Catalysed by nitrite reductase [NAD(P)H] small subunit: AMIS_38510; nitrite reductase [NAD(P)H] large subunit: AMIS_38500.
